One subsystem of Model Exported from COBRA Toolbox (hongzhonglu/yeast_GEM_multi_omics_analysis), a genome-scale metabolic model of Saccharomyces cerevisiae S288C: 14 reactions and 16 genes.

1. 1-pyrroline-5-carboxylate dehydrogenase
   1-pyrroline-5-carboxylate + 2 H2O + NAD → H+ + L-glutamate + NADH  (cytoplasm)
   Genes: PUT2 [YHR037W]
   Note: rxnDirection curated (PR #227)

2. alanine glyoxylate aminotransferase
   glyoxylate + L-alanine → L-glycine + pyruvate  (cytoplasm)
   Genes: AGX1 [YFL030W]

3. L-Alanine:2-oxoglutarate aminotransferase
   2-oxoglutarate + L-alanine ⇌ L-glutamate + pyruvate  (cytoplasm)
   Genes: ALT2 [YDR111C]
   Note: added after new annotation (PR #142)

4. aspartate transaminase
   2-oxoglutarate + L-aspartate ⇌ L-glutamate + oxaloacetate  (cytoplasm)
   Genes: AAT2 [YLR027C]

5. glutamate dehydrogenase (NAD)
   H2O + L-glutamate + NAD → 2-oxoglutarate + ammonium + H+ + NADH  (cytoplasm)
   Genes: GDH2 [YDL215C]

6. 4-aminobutyrate transaminase
   2-oxoglutarate + gamma-aminobutyrate → L-glutamate + succinic semialdehyde  (cytoplasm)
   Genes: UGA1 [YGR019W]

7. glutamine synthetase
   ammonium + ATP + L-glutamate → ADP + H+ + L-glutamine + phosphate  (cytoplasm)
   Genes: GLN1 [YPR035W]

8. asparagine synthase (glutamine-hydrolysing)
   ATP + H2O + L-aspartate + L-glutamine → AMP + diphosphate + H+ + L-asparagine + L-glutamate  (cytoplasm)
   Genes: ASN2 [YGR124W] or ASN1 [YPR145W]

9. L-asparaginase
   H2O + L-asparagine → ammonium + L-aspartate  (cytoplasm)
   Genes: ASP1 [YDR321W]

10. glutamine-fructose-6-phosphate transaminase
   D-fructose 6-phosphate + L-glutamine → alpha-D-glucosamine 6-phosphate + L-glutamate  (cytoplasm)
   Genes: YMR084W or GFA1 [YKL104C]
   Note: alternative MetaNetX ID MNXR124393 (PR #220)

11. succinate-semialdehyde dehydrogenase (NADP)
   H2O + NADP(+) + succinic semialdehyde → 2 H+ + NADPH + succinate  (cytoplasm)
   Genes: UGA2 [YBR006W]

12. glutamate dehydrogenase (NADP)
   2-oxoglutarate + ammonium + H+ + NADPH → H2O + L-glutamate + NADP(+)  (cytoplasm)
   Genes: GDH3 [YAL062W] or GDH1 [YOR375C]

13. Monoamide of a dicarboxylic acid amidohydrolase
   H2O + 2-Oxoglutaramate ⇌ 2-oxoglutarate + ammonium  (cytoplasm)
   Genes: NIT3 [YLR351C]
   Note: added after new annotation (PR #142)

14. aspartate transaminase
   2-oxoglutarate + L-aspartate ⇌ L-glutamate + oxaloacetate  (cytoplasm)
   Genes: AAT2 [YLR027C]

Subsystem: Alanine, aspartate and glutamate metabolism